Glyoxylate and dicarboxylate metabolism - Legionella pneumophila subsp. pneumophila Thunder Bay
KEGG pathway lpm00630
Organism: Legionella pneumophila subsp. pneumophila Thunder Bay (Prokaryotes > Bacteria > other Gammaproteobacteria > Legionella)
Projected from a reference pathway through KEGG orthologs, so not all of it need apply to this organism.
Class: Metabolism > Carbohydrate metabolism

Glyoxylate cycle (module M00012, partly present)
(1) Acetyl-CoA + Oxaloacetate <=> Citrate. Citrate + CoA <=> Acetyl-CoA + H2O + Oxaloacetate (R00351, EC 2.3.3.1). Catalysed by citrate synthase: gltA (LP6_1396).
(2) Citrate <=> cis-Aconitate. Citrate <=> cis-Aconitate + H2O (R01325, EC 4.2.1.3). Catalysed by aconitate hydratase: acnA (LP6_1669).
(3) cis-Aconitate <=> Isocitrate. Isocitrate <=> cis-Aconitate + H2O (R01900, EC 4.2.1.3). Catalysed by aconitate hydratase: acnA.
(4) Isocitrate => Glyoxylate. Reaction R00479. No gene is listed for this step.
(5) Acetyl-CoA + Glyoxylate => (S)-Malate. Reaction R00472 or R00473 then R10612. No gene is listed for this step.
(6) (S)-Malate <=> Oxaloacetate. (S)-Malate + NAD+ <=> Oxaloacetate + NADH + H+ (R00342, EC 1.1.1.37). Catalysed by malate dehydrogenase: mdh (LP6_2381).

Further reactions
* Acetyl-CoA => Acetoacetyl-CoA. 2 Acetyl-CoA <=> CoA + Acetoacetyl-CoA (R00238, EC 2.3.1.9). Catalysed by acetyl-CoA C-acetyltransferase: fadA3 (LP6_1576), atoB (LP6_1803).
* Acetoacetyl-CoA => (R)-3-Hydroxybutanoyl-CoA. (R)-3-Hydroxybutanoyl-CoA + NADP+ <=> Acetoacetyl-CoA + NADPH + H+ (R01977, EC 1.1.1.36). Catalysed by acetoacetyl-CoA reductase: phaB (LP6_1042), phaB1 (LP6_0551), phaB2 (LP6_0552).
* Propanoyl-CoA => (S)-Methylmalonyl-CoA. ATP + Propanoyl-CoA + HCO3- <=> ADP + Orthophosphate + (S)-Methylmalonyl-CoA (R01859, EC 6.4.1.3). Catalysed by propionyl-CoA carboxylase beta subunit: LP6_2254.
* 2-Phosphoglycolate => Glycolate. 2-Phosphoglycolate + H2O <=> Glycolate + Orthophosphate (R01334, EC 3.1.3.18). Catalysed by phosphoglycolate phosphatase: LP6_2322.
* Glycine => L-Serine. 5,10-Methylenetetrahydrofolate + Glycine + H2O <=> Tetrahydrofolate + L-Serine (R00945, EC 2.1.2.1). Catalysed by glycine hydroxymethyltransferase: glyA (LP6_0707).
* Glycine => Ammonia. Glycine + Tetrahydrofolate + NAD+ <=> 5,10-Methylenetetrahydrofolate + Ammonia + CO2 + NADH + H+ (R01221, EC 1.4.1.27). Catalysed by glycine cleavage system P protein (glycine dehydrogenase) subunit 1: gcsA (LP6_0120); glycine cleavage system P protein (glycine dehydrogenase) subunit 2: gvcPB (LP6_0118); dihydrolipoyl dehydrogenase: lpdA (LP6_1481); glycine cleavage system T protein (aminomethyltransferase): gcvT (LP6_0122); glycine cleavage system H protein: gcvH (LP6_0121).
* Formate <=> CO2. Formate + NAD+ <=> H+ + CO2 + NADH (R00519, EC 1.17.1.9). Catalysed by formate dehydrogenase: LP6_0285.
* L-Glutamate => L-Glutamine. ATP + L-Glutamate + Ammonia <=> ADP + Orthophosphate + L-Glutamine (R00253, EC 6.3.1.2). Catalysed by glutamine synthetase: glnA (LP6_1345), LP6_2281.
* Acetate => Acetyl-CoA. ATP + Acetate + CoA <=> AMP + Diphosphate + Acetyl-CoA (R00235, EC 6.2.1.1). Catalysed by acetyl-CoA synthetase: acsA (LP6_0131).
* 4-Hydroxy-2-oxoglutarate <=> Pyruvate + Glyoxylate (R00470, EC 4.1.3.42). Catalysed by 2-dehydro-3-deoxyphosphogluconate aldolase / (4S)-4-hydroxy-2-oxoglutarate aldolase: eda (LP6_0413), eda1 (LP6_0927).

Modules complete in this genome
* Glycine cleavage system (M00621)
